Path2Models BMID000000142303: Chlorocyclohexane and chlorobenzene degradation
Organism: Bifidobacterium animalis subsp. lactis Bi-07
1 reaction and 1 gene.
The model assigns no subsystems; reactions are grouped by the KEGG pathway of their KEGG reaction, so a group may be only a fragment of its pathway. Arrows are two-way because the pipeline did not curate directions.

1. Chloroacetic acid halidohydrolase (MNXR9912_i), EC 3.8.1.10, 3.8.1.2, 3.8.1.3, 3.8.1.9
   H(+) + glycolate + Cl(-) <-> chloroacetate + H2O  (intracellular)
   Genes: W91_0496